# Metabolic pathways - Zymomonas mobilis subsp. mobilis ATCC 10988 (part 2 of 5)
KEGG pathway zmm01100
Organism: Zymomonas mobilis subsp. mobilis ATCC 10988 (Prokaryotes > Bacteria > Alphaproteobacteria > Zymomonas)
Projected from a reference pathway through KEGG orthologs, so not all of it need apply to this organism.

Tryptophan biosynthesis, chorismate => tryptophan (module M00023, complete in this genome)
2. Anthranilate <=> N-(5-Phospho-D-ribosyl)anthranilate. N-(5-Phospho-D-ribosyl)anthranilate + Diphosphate <=> Anthranilate + 5-Phospho-alpha-D-ribose 1-diphosphate (R01073, EC 2.4.2.18). Catalysed by anthranilate phosphoribosyltransferase: Zmob_0639.
3. N-(5-Phospho-D-ribosyl)anthranilate <=> 1-(2-Carboxyphenylamino)-1-deoxy-D-ribulose 5-phosphate (R03509, EC 5.3.1.24). Catalysed by phosphoribosylanthranilate isomerase: Zmob_1111.
4. 1-(2-Carboxyphenylamino)-1-deoxy-D-ribulose 5-phosphate <=> Indoleglycerol phosphate. 1-(2-Carboxyphenylamino)-1-deoxy-D-ribulose 5-phosphate <=> Indoleglycerol phosphate + CO2 + H2O (R03508, EC 4.1.1.48). Catalysed by indole-3-glycerol phosphate synthase: Zmob_1072.
5. Indoleglycerol phosphate <=> L-Tryptophan. L-Serine + Indoleglycerol phosphate <=> L-Tryptophan + D-Glyceraldehyde 3-phosphate + H2O (R02722, EC 4.2.1.20). Catalysed by tryptophan synthase alpha chain: Zmob_1109; tryptophan synthase beta chain: Zmob_1110.

Glycolysis, core module involving three-carbon compounds (module M00002, complete in this genome)
1. Glycerone phosphate <=> D-Glyceraldehyde 3-phosphate. D-Glyceraldehyde 3-phosphate <=> Glycerone phosphate (R01015, EC 5.3.1.1). Catalysed by triosephosphate isomerase (TIM): Zmob_0994.
2. D-Glyceraldehyde 3-phosphate <=> 3-Phospho-D-glyceroyl phosphate. D-Glyceraldehyde 3-phosphate + Orthophosphate + NAD+ <=> 3-Phospho-D-glyceroyl phosphate + NADH + H+ (R01061, EC 1.2.1.12). Catalysed by glyceraldehyde 3-phosphate dehydrogenase (phosphorylating): Zmob_0661.
3. 3-Phospho-D-glyceroyl phosphate <=> 3-Phospho-D-glycerate. ATP + 3-Phospho-D-glycerate <=> ADP + 3-Phospho-D-glyceroyl phosphate (R01512, EC 2.7.2.3). Catalysed by phosphoglycerate kinase: Zmob_0660.
4. 3-Phospho-D-glycerate <=> 2-Phospho-D-glycerate. 2-Phospho-D-glycerate <=> 3-Phospho-D-glycerate (R01518, EC 5.4.2.11). Catalysed by 2,3-bisphosphoglycerate-dependent phosphoglycerate mutase: Zmob_0097.
5. 2-Phospho-D-glycerate <=> Phosphoenolpyruvate. 2-Phospho-D-glycerate <=> Phosphoenolpyruvate + H2O (R00658, EC 4.2.1.11). Catalysed by enolase 1/2/3: Zmob_1530.
6. Phosphoenolpyruvate <=> Pyruvate. ATP + Pyruvate <=> ADP + Phosphoenolpyruvate (R00200, EC 2.7.1.40). Catalysed by pyruvate kinase: Zmob_0682.

Threonine biosynthesis, aspartate => homoserine => threonine (module M00018, complete in this genome)
1. L-Aspartate <=> 4-Phospho-L-aspartate. Reaction R00480 (Zmob_1486), as in step 1 of module M00016.
2. 4-Phospho-L-aspartate <=> L-Aspartate 4-semialdehyde. Reaction R02291 (Zmob_1700), as in step 2 of module M00016.
3. L-Aspartate 4-semialdehyde <=> L-Homoserine. L-Homoserine + NAD+ <=> L-Aspartate 4-semialdehyde + NADH + H+ (R01773, EC 1.1.1.3). Catalysed by homoserine dehydrogenase: Zmob_1010. Alternatively: L-Homoserine + NADP+ <=> L-Aspartate 4-semialdehyde + NADPH + H+ (R01775, EC 1.1.1.3). Catalysed by homoserine dehydrogenase: Zmob_1010.
4. L-Homoserine <=> O-Phospho-L-homoserine. ATP + L-Homoserine <=> ADP + O-Phospho-L-homoserine (R01771, EC 2.7.1.39). Catalysed by homoserine kinase type II: Zmob_1538.
5. O-Phospho-L-homoserine <=> L-Threonine. O-Phospho-L-homoserine + H2O <=> L-Threonine + Orthophosphate (R01466, EC 4.2.3.1). Catalysed by threonine synthase: Zmob_1277.

Ornithine biosynthesis, glutamate => ornithine (module M00028, complete in this genome)
1. L-Glutamate <=> N-Acetyl-L-glutamate. Acetyl-CoA + L-Glutamate <=> CoA + N-Acetyl-L-glutamate (R00259, EC 2.3.1.1). Catalysed by glutamate N-acetyltransferase / amino-acid N-acetyltransferase: Zmob_0379.
2. N-Acetyl-L-glutamate <=> N-Acetyl-L-glutamate 5-phosphate. ATP + N-Acetyl-L-glutamate <=> ADP + N-Acetyl-L-glutamate 5-phosphate (R02649, EC 2.7.2.8). Catalysed by acetylglutamate kinase: Zmob_1627.
3. N-Acetyl-L-glutamate 5-phosphate <=> N-Acetyl-L-glutamate 5-semialdehyde. N-Acetyl-L-glutamate 5-semialdehyde + Orthophosphate + NADP+ <=> N-Acetyl-L-glutamate 5-phosphate + NADPH + H+ (R03443, EC 1.2.1.38). Catalysed by N-acetyl-gamma-glutamyl-phosphate reductase: Zmob_0487.
4. N-Acetyl-L-glutamate 5-semialdehyde <=> N-Acetylornithine. N-Acetylornithine + 2-Oxoglutarate <=> N-Acetyl-L-glutamate 5-semialdehyde + L-Glutamate (R02283, EC 2.6.1.11). Catalysed by acetylornithine/N-succinyldiaminopimelate aminotransferase: Zmob_0944.
5. N-Acetylornithine <=> L-Ornithine. N-Acetylornithine + L-Glutamate <=> L-Ornithine + N-Acetyl-L-glutamate (R02282, EC 2.3.1.35). Catalysed by glutamate N-acetyltransferase / amino-acid N-acetyltransferase: Zmob_0379.

NAD biosynthesis, aspartate => quinolinate => NAD (module M00115, complete in this genome)
1. L-Aspartate <=> Iminoaspartate. L-Aspartate + Oxygen <=> Iminoaspartate + Hydrogen peroxide (R00481, EC 1.4.3.16). Catalysed by L-aspartate oxidase: Zmob_0687.
2. Iminoaspartate <=> Quinolinate. Quinolinate + 2 H2O + Orthophosphate <=> Iminoaspartate + Glycerone phosphate (R04292, EC 2.5.1.72). Catalysed by quinolinate synthase: Zmob_1295.
3. Quinolinate <=> Nicotinate D-ribonucleotide. Nicotinate D-ribonucleotide + Diphosphate + CO2 <=> Quinolinate + 5-Phospho-alpha-D-ribose 1-diphosphate (R03348, EC 2.4.2.19). Catalysed by nicotinate-nucleotide pyrophosphorylase (carboxylating): Zmob_1296.
4. Nicotinate D-ribonucleotide <=> Deamino-NAD+. ATP + Nicotinate D-ribonucleotide <=> Diphosphate + Deamino-NAD+ (R03005, EC 2.7.7.18). Catalysed by nicotinate-nucleotide adenylyltransferase: Zmob_1477.
5. Deamino-NAD+ <=> NAD+. ATP + Deamino-NAD+ + Ammonia <=> AMP + Diphosphate + NAD+ (R00189, EC 6.3.1.5). Catalysed by NAD+ synthase: Zmob_0404.

Coenzyme A biosynthesis, pantothenate => CoA (module M00120, complete in this genome)
1. Pantothenate <=> D-4'-Phosphopantothenate. ATP + Pantothenate <=> ADP + D-4'-Phosphopantothenate (R03018, EC 2.7.1.33). Catalysed by type III pantothenate kinase: Zmob_1299.
2. D-4'-Phosphopantothenate <=> (R)-4'-Phosphopantothenoyl-L-cysteine. CTP + D-4'-Phosphopantothenate + L-Cysteine <=> CMP + Diphosphate + (R)-4'-Phosphopantothenoyl-L-cysteine (R04231, EC 6.3.2.5). Catalysed by phosphopantothenoylcysteine decarboxylase / phosphopantothenate---cysteine ligase: Zmob_0140.
3. (R)-4'-Phosphopantothenoyl-L-cysteine <=> Pantetheine 4'-phosphate. (R)-4'-Phosphopantothenoyl-L-cysteine <=> Pantetheine 4'-phosphate + CO2 (R03269, EC 4.1.1.36). Catalysed by phosphopantothenoylcysteine decarboxylase / phosphopantothenate---cysteine ligase: Zmob_0140.
4. Pantetheine 4'-phosphate <=> Dephospho-CoA. ATP + Pantetheine 4'-phosphate <=> Diphosphate + Dephospho-CoA (R03035, EC 2.7.7.3). Catalysed by pantetheine-phosphate adenylyltransferase: Zmob_0442.
5. Dephospho-CoA <=> CoA. ATP + Dephospho-CoA <=> ADP + CoA (R00130, EC 2.7.1.24). Catalysed by dephospho-CoA kinase: Zmob_0765.

Biotin biosynthesis, pimeloyl-ACP/CoA => biotin (module M00123, complete in this genome)
1. Pimeloyl-[acyl-carrier protein] <=> 8-Amino-7-oxononanoate. Pimeloyl-[acyl-carrier protein] + L-Alanine <=> 8-Amino-7-oxononanoate + Acyl-carrier protein + CO2 (R10124, EC 2.3.1.47). Catalysed by 8-amino-7-oxononanoate synthase: Zmob_0071, Zmob_1250.
2. New starting compound: Pimeloyl-CoA <=> 8-Amino-7-oxononanoate. Pimeloyl-CoA + L-Alanine <=> 8-Amino-7-oxononanoate + CoA + CO2 (R03210, EC 2.3.1.47). Catalysed by 8-amino-7-oxononanoate synthase: Zmob_0071, Zmob_1250.
3. 8-Amino-7-oxononanoate <=> 7,8-Diaminononanoate. S-Adenosyl-L-methionine + 8-Amino-7-oxononanoate <=> S-Adenosyl-4-methylthio-2-oxobutanoate + 7,8-Diaminononanoate (R03231, EC 2.6.1.62). Catalysed by adenosylmethionine---8-amino-7-oxononanoate aminotransferase: Zmob_1249.
4. 7,8-Diaminononanoate <=> Dethiobiotin. ATP + 7,8-Diaminononanoate + CO2 <=> ADP + Orthophosphate + Dethiobiotin (R03182, EC 6.3.3.3). Catalysed by dethiobiotin synthetase: Zmob_1252.
5. Dethiobiotin <=> Biotin. Dethiobiotin + Sulfur donor + 2 S-Adenosyl-L-methionine + 2 e- + 2 H+ <=> Biotin + 2 L-Methionine + 2 5'-Deoxyadenosine (R01078, EC 2.8.1.6). Catalysed by biotin synthase: Zmob_0730.

C1-unit interconversion, prokaryotes (module M00140, complete in this genome)
1. Tetrahydrofolate <=> 5,10-Methylenetetrahydrofolate. 5,10-Methylenetetrahydrofolate + Glycine + H2O <=> Tetrahydrofolate + L-Serine (R00945, EC 2.1.2.1). Catalysed by glycine hydroxymethyltransferase: Zmob_0130.
2. 5,10-Methylenetetrahydrofolate <=> 5,10-Methenyltetrahydrofolate. 5,10-Methylenetetrahydrofolate + NADP+ <=> 5,10-Methenyltetrahydrofolate + NADPH (R01220, EC 1.5.1.5). Catalysed by methylenetetrahydrofolate dehydrogenase (NADP+) / methenyltetrahydrofolate cyclohydrolase: Zmob_0390.
3. 5,10-Methenyltetrahydrofolate <=> 10-Formyltetrahydrofolate. 5,10-Methenyltetrahydrofolate + H2O <=> 10-Formyltetrahydrofolate + H+ (R01655, EC 3.5.4.9). Catalysed by methylenetetrahydrofolate dehydrogenase (NADP+) / methenyltetrahydrofolate cyclohydrolase: Zmob_0390.
4. 10-Formyltetrahydrofolate <=> Tetrahydrofolate. Tetrahydrofolate + Formate + ATP <=> ADP + Orthophosphate + 10-Formyltetrahydrofolate (R00943, EC 6.3.4.3). Catalysed by formate--tetrahydrofolate ligase: Zmob_0986.

Entner-Doudoroff pathway, glucose-6P => glyceraldehyde-3P + pyruvate (module M00008, complete in this genome)
1. beta-D-Glucose 6-phosphate <=> D-Glucono-1,5-lactone 6-phosphate. beta-D-Glucose 6-phosphate + NADP+ <=> D-Glucono-1,5-lactone 6-phosphate + NADPH + H+ (R02736, EC 1.1.1.363, 1.1.1.49). Catalysed by glucose-6-phosphate 1-dehydrogenase: Zmob_0908.
2. D-Glucono-1,5-lactone 6-phosphate <=> 6-Phospho-D-gluconate. D-Glucono-1,5-lactone 6-phosphate + H2O <=> 6-Phospho-D-gluconate (R02035, EC 3.1.1.31). Catalysed by 6-phosphogluconolactonase: Zmob_1640.
3. 6-Phospho-D-gluconate <=> 2-Dehydro-3-deoxy-6-phospho-D-gluconate. 6-Phospho-D-gluconate <=> 2-Dehydro-3-deoxy-6-phospho-D-gluconate + H2O (R02036, EC 4.2.1.12). Catalysed by phosphogluconate dehydratase: Zmob_0909.
4. 2-Dehydro-3-deoxy-6-phospho-D-gluconate <=> D-Glyceraldehyde 3-phosphate + Pyruvate (R05605, EC 4.1.2.14). Catalysed by 2-dehydro-3-deoxyphosphogluconate aldolase / (4S)-4-hydroxy-2-oxoglutarate aldolase: Zmob_0313.

Assimilatory sulfate reduction, sulfate => H2S (module M00176, complete in this genome)
1. Sulfate <=> Adenylyl sulfate. ATP + Sulfate <=> Diphosphate + Adenylyl sulfate (R00529, EC 2.7.7.4). Catalysed by sulfate adenylyltransferase subunit 1: Zmob_1195; sulfate adenylyltransferase subunit 2: Zmob_1194.
2. Adenylyl sulfate <=> 3'-Phosphoadenylyl sulfate. ATP + Adenylyl sulfate <=> ADP + 3'-Phosphoadenylyl sulfate (R00509, EC 2.7.1.25). Catalysed by adenylylsulfate kinase: Zmob_1196.
3. 3'-Phosphoadenylyl sulfate <=> Sulfite. Thioredoxin + 3'-Phosphoadenylyl sulfate <=> Thioredoxin disulfide + Sulfite + Adenosine 3',5'-bisphosphate (R02021, EC 1.8.4.8). Catalysed by phosphoadenosine phosphosulfate reductase: Zmob_1192.
4. Sulfite <=> Hydrogen sulfide. Hydrogen sulfide + 3 NADP+ + 3 H2O <=> Sulfite + 3 NADPH + 3 H+ (R00858, EC 1.8.1.2). Catalysed by sulfite reductase (NADPH) flavoprotein alpha-component: Zmob_1190; sulfite reductase (NADPH) hemoprotein beta-component: Zmob_1191.

Leucine biosynthesis, 2-oxoisovalerate => 2-oxoisocaproate (module M00432, complete in this genome)
1. 3-Methyl-2-oxobutanoic acid + Acetyl-CoA <=> alpha-Isopropylmalate. alpha-Isopropylmalate + CoA <=> Acetyl-CoA + 3-Methyl-2-oxobutanoic acid + H2O (R01213, EC 2.3.3.13). Catalysed by 2-isopropylmalate synthase: Zmob_0400.
2. alpha-Isopropylmalate => (2R,3S)-3-Isopropylmalate. alpha-Isopropylmalate <=> 2-Isopropylmaleate + H2O (R03968, EC 4.2.1.33). Catalysed by 3-isopropylmalate/(R)-2-methylmalate dehydratase large subunit: Zmob_0723; 3-isopropylmalate/(R)-2-methylmalate dehydratase small subunit: Zmob_0722. Then: (2R,3S)-3-Isopropylmalate <=> 2-Isopropylmaleate + H2O (R04001, EC 4.2.1.33). Catalysed by 3-isopropylmalate/(R)-2-methylmalate dehydratase large subunit: Zmob_0723; 3-isopropylmalate/(R)-2-methylmalate dehydratase small subunit: Zmob_0722.
3. (2R,3S)-3-Isopropylmalate <=> 4-Methyl-2-oxopentanoate. (2R,3S)-3-Isopropylmalate + NAD+ <=> (2S)-2-Isopropyl-3-oxosuccinate + NADH + H+ (R04426, EC 1.1.1.85). Catalysed by 3-isopropylmalate dehydrogenase: Zmob_0603. Then: 4-Methyl-2-oxopentanoate + CO2 <=> (2S)-2-Isopropyl-3-oxosuccinate (R01652). Non-enzymatic.

Fatty acid biosynthesis, initiation (module M00082, complete in this genome)
1. Acetyl-CoA <=> Malonyl-CoA. ATP + Acetyl-CoA + HCO3- <=> ADP + Orthophosphate + Malonyl-CoA (R00742, EC 6.4.1.2). Catalysed by acetyl-CoA carboxylase, biotin carboxylase subunit: Zmob_0553; acetyl-CoA carboxylase carboxyl transferase subunit alpha: Zmob_1123; acetyl-CoA carboxylase carboxyl transferase subunit beta: Zmob_1108; acetyl-CoA carboxylase biotin carboxyl carrier protein: Zmob_0552.
2. Malonyl-CoA <=> Malonyl-[acyl-carrier protein]. Malonyl-CoA + Acyl-carrier protein <=> CoA + Malonyl-[acyl-carrier protein] (R01626, EC 2.3.1.39). Catalysed by [acyl-carrier-protein] S-malonyltransferase: Zmob_0111.
3. From the substrate of step 1: Acetyl-CoA <=> Acetyl-[acyl-carrier protein]. Reaction R01624. No gene is listed for this step.
4. Acetyl-[acyl-carrier protein] + Malonyl-[acyl-carrier protein] <=> Acetoacetyl-[acp]. Reaction R04355 (Zmob_0064), as in step 1 of module M00083.
Alternative to steps 3-4: Acetyl-CoA + Malonyl-[acyl-carrier protein] <=> Acetoacetyl-[acp]. Acetyl-CoA + Malonyl-[acyl-carrier protein] <=> Acetoacetyl-[acp] + CoA + CO2 (R10707, EC 2.3.1.180). Catalysed by 3-oxoacyl-[acyl-carrier-protein] synthase III: Zmob_1271.

dTDP-L-Rha biosynthesis, Glc-1P => dTDP-L-Rha (module M00793, complete in this genome)
1. D-Glucose 1-phosphate <=> dTDP-glucose. dTTP + D-Glucose 1-phosphate <=> Diphosphate + dTDP-glucose (R02328, EC 2.7.7.24). Catalysed by glucose-1-phosphate thymidylyltransferase: Zmob_1658.
2. dTDP-glucose <=> dTDP-4-oxo-6-deoxy-D-glucose. dTDP-glucose <=> dTDP-4-oxo-6-deoxy-D-glucose + H2O (R06513, EC 4.2.1.46). Catalysed by dTDP-glucose 4,6-dehydratase: Zmob_1659.
3. dTDP-4-oxo-6-deoxy-D-glucose <=> dTDP-4-dehydro-beta-L-rhamnose (R06514, EC 5.1.3.13). Catalysed by dTDP-4-dehydrorhamnose 3,5-epimerase: Zmob_1657.
4. dTDP-4-dehydro-beta-L-rhamnose <=> dTDP-L-rhamnose. dTDP-L-rhamnose + NADP+ <=> dTDP-4-dehydro-beta-L-rhamnose + NADPH + H+ (R02777, EC 1.1.1.133). Catalysed by dTDP-4-dehydrorhamnose reductase: Zmob_1656.

Lipoic acid biosynthesis, plants and bacteria, octanoyl-ACP => dihydrolipoyl-E2/H (module M00881, complete in this genome)
1. Octanoyl-[acp] <=> [Lipoyl-carrier protein E2]-N6-octanoyl-L-lysine. Octanoyl-[acp] + Lipoyl-carrier protein E2 <=> [Lipoyl-carrier protein E2]-N6-octanoyl-L-lysine + Acyl-carrier protein (R12427, EC 2.3.1.181). Catalysed by lipoyl(octanoyl) transferase: Zmob_0047.
2. [Lipoyl-carrier protein E2]-N6-octanoyl-L-lysine <=> Enzyme N6-(dihydrolipoyl)lysine. [Lipoyl-carrier protein E2]-N6-octanoyl-L-lysine + [Fe-S] cluster scaffold protein carrying a [4Fe-4S]2+ cluster + 2 S-Adenosyl-L-methionine + 2 Reduced [2Fe-2S] ferredoxin + 8 H+ <=> Enzyme N6-(dihydrolipoyl)lysine + [Fe-S] cluster scaffold protein + 2 Hydrogen sulfide + 4 Fe2+ + 2 L-Methionine + 2 5'-Deoxyadenosine + 2 Oxidized [2Fe-2S] ferredoxin (R12423, EC 2.8.1.8). Catalysed by lipoyl synthase: Zmob_0195.
3. From the substrate of step 1: Octanoyl-[acp] <=> [Glycine cleavage system H]-N6-octanoyl-L-lysine. Octanoyl-[acp] + Glycine cleavage system H <=> [Glycine cleavage system H]-N6-octanoyl-L-lysine + Acyl-carrier protein (R12428, EC 2.3.1.181). Catalysed by lipoyl(octanoyl) transferase: Zmob_0047.
4. [Glycine cleavage system H]-N6-octanoyl-L-lysine <=> Dihydrolipoylprotein. [Glycine cleavage system H]-N6-octanoyl-L-lysine + [Fe-S] cluster scaffold protein carrying a [4Fe-4S]2+ cluster + 2 S-Adenosyl-L-methionine + 2 Reduced [2Fe-2S] ferredoxin + 8 H+ <=> Dihydrolipoylprotein + [Fe-S] cluster scaffold protein + 2 Hydrogen sulfide + 4 Fe2+ + 2 L-Methionine + 2 5'-Deoxyadenosine + 2 Oxidized [2Fe-2S] ferredoxin (R12424, EC 2.8.1.8). Catalysed by lipoyl synthase: Zmob_0195.

Serine biosynthesis, glycerate-3P => serine (module M00020, complete in this genome)
1. 3-Phospho-D-glycerate <=> 3-Phosphonooxypyruvate. 3-Phospho-D-glycerate + NAD+ <=> 3-Phosphonooxypyruvate + NADH + H+ (R01513, EC 1.1.1.95). Catalysed by D-3-phosphoglycerate dehydrogenase / 2-oxoglutarate reductase: Zmob_1455.
2. 3-Phosphonooxypyruvate <=> O-Phospho-L-serine. O-Phospho-L-serine + 2-Oxoglutarate <=> 3-Phosphonooxypyruvate + L-Glutamate (R04173, EC 2.6.1.52). Catalysed by phosphoserine aminotransferase: Zmob_1456.
3. O-Phospho-L-serine <=> L-Serine. O-Phospho-L-serine + H2O <=> L-Serine + Orthophosphate (R00582, EC 3.1.3.3). Catalysed by phosphoserine phosphatase: Zmob_0190.

Phenylalanine biosynthesis, chorismate => phenylpyruvate => phenylalanine (module M00024, complete in this genome)
1. Chorismate <=> Prephenate (R01715, EC 5.4.99.5). Catalysed by chorismate mutase: Zmob_1088.
2. Prephenate <=> Phenylpyruvate. Prephenate <=> Phenylpyruvate + H2O + CO2 (R01373, EC 4.2.1.51). Catalysed by prephenate dehydratase: Zmob_1463.
3. Phenylpyruvate <=> L-Phenylalanine. L-Phenylalanine + 2-Oxoglutarate <=> Phenylpyruvate + L-Glutamate (R00694, EC 2.6.1.1, 2.6.1.57, 2.6.1.9). Catalysed by aspartate aminotransferase: Zmob_0884; histidinol-phosphate aminotransferase: Zmob_0956, Zmob_1087, Zmob_1197, Zmob_1746; aromatic-amino-acid transaminase: Zmob_0366.

Tyrosine biosynthesis, chorismate => arogenate => tyrosine (module M00040, complete in this genome)
1. Chorismate <=> Prephenate. Reaction R01715 (Zmob_1088), as in step 1 of module M00024.
2. Prephenate <=> L-Arogenate. Oxaloacetate + L-Arogenate <=> L-Aspartate + Prephenate (R01731, EC 2.6.1.57). Catalysed by aromatic-amino-acid transaminase: Zmob_0366.
3. L-Arogenate <=> L-Tyrosine. L-Arogenate + NAD+ <=> L-Tyrosine + CO2 + NADH + H+ (R00732, EC 1.3.1.43). Catalysed by cyclohexadieny/prephenate dehydrogenase: Zmob_0955.

Proline biosynthesis, glutamate => proline (module M00015, complete in this genome)
1. L-Glutamate <=> L-Glutamyl 5-phosphate. ATP + L-Glutamate <=> ADP + L-Glutamyl 5-phosphate (R00239, EC 2.7.2.11). Catalysed by glutamate 5-kinase: Zmob_0633.
2. L-Glutamyl 5-phosphate <=> L-Glutamate 5-semialdehyde. L-Glutamate 5-semialdehyde + Orthophosphate + NADP+ <=> L-Glutamyl 5-phosphate + NADPH + H+ (R03313, EC 1.2.1.41). Catalysed by glutamate-5-semialdehyde dehydrogenase: Zmob_1478.
3. L-Glutamate 5-semialdehyde <=> (S)-1-Pyrroline-5-carboxylate. L-Glutamate 5-semialdehyde <=> (S)-1-Pyrroline-5-carboxylate + H2O (R03314). Non-enzymatic.
4. (S)-1-Pyrroline-5-carboxylate <=> L-Proline. L-Proline + NADP+ <=> (S)-1-Pyrroline-5-carboxylate + NADPH + H+ (R01251, EC 1.5.1.2). Catalysed by pyrroline-5-carboxylate reductase: Zmob_0046, Zmob_0862.

Phosphatidylethanolamine (PE) biosynthesis, PA => PS => PE (module M00093, complete in this genome)
1. Phosphatidate <=> CDP-diacylglycerol. CTP + Phosphatidate <=> Diphosphate + CDP-diacylglycerol (R01799, EC 2.7.7.41). Catalysed by phosphatidate cytidylyltransferase: Zmob_0176.
2. CDP-diacylglycerol <=> Phosphatidylserine. CDP-diacylglycerol + L-Serine <=> CMP + Phosphatidylserine (R01800, EC 2.7.8.8). Catalysed by CDP-diacylglycerol---serine O-phosphatidyltransferase: Zmob_0168.
3. Phosphatidylserine <=> Phosphatidylethanolamine. Phosphatidylserine <=> Phosphatidylethanolamine + CO2 (R02055, EC 4.1.1.65). Catalysed by phosphatidylserine decarboxylase: Zmob_0167.

Arginine biosynthesis, ornithine => arginine (module M00844, complete in this genome)
1. Carbamoyl phosphate + L-Ornithine <=> L-Citrulline. Carbamoyl phosphate + L-Ornithine <=> Orthophosphate + L-Citrulline (R01398, EC 2.1.3.3). Catalysed by ornithine carbamoyltransferase: Zmob_0945.
2. L-Citrulline + L-Aspartate <=> N-(L-Arginino)succinate. ATP + L-Citrulline + L-Aspartate <=> AMP + Diphosphate + N-(L-Arginino)succinate (R01954, EC 6.3.4.5). Catalysed by argininosuccinate synthase: Zmob_0278.
3. N-(L-Arginino)succinate <=> L-Arginine + Fumarate. N-(L-Arginino)succinate <=> Fumarate + L-Arginine (R01086, EC 4.3.2.1). Catalysed by argininosuccinate lyase: Zmob_1376.

Cysteine biosynthesis, serine => cysteine (module M00021, complete in this genome)
1. L-Serine <=> O-Acetyl-L-serine. L-Serine + Acetyl-CoA <=> O-Acetyl-L-serine + CoA (R00586, EC 2.3.1.30). Catalysed by serine O-acetyltransferase: Zmob_1409.
2. O-Acetyl-L-serine + Hydrogen sulfide <=> L-Cysteine. O-Acetyl-L-serine + Hydrogen sulfide <=> L-Cysteine + Acetate (R00897, EC 2.5.1.47). Catalysed by cysteine synthase: Zmob_0473, Zmob_0537.

Polyamine biosynthesis, arginine => ornithine => putrescine (module M00134, complete in this genome)
1. L-Arginine <=> L-Ornithine. L-Arginine + H2O <=> L-Ornithine + Urea (R00551, EC 3.5.3.1). Catalysed by arginase: Zmob_0966.
2. L-Ornithine <=> Putrescine. L-Ornithine <=> Putrescine + CO2 (R00670, EC 4.1.1.17). Catalysed by ornithine decarboxylase: Zmob_0290.

Glutathione biosynthesis, glutamate => glutathione (module M00118, complete in this genome)
1. L-Glutamate <=> gamma-L-Glutamyl-L-cysteine. ATP + L-Glutamate + L-Cysteine <=> ADP + Orthophosphate + gamma-L-Glutamyl-L-cysteine (R00894, EC 6.3.2.2). Catalysed by glutamate---cysteine ligase: Zmob_1575.
2. gamma-L-Glutamyl-L-cysteine <=> Glutathione. ATP + gamma-L-Glutamyl-L-cysteine + Glycine <=> ADP + Orthophosphate + Glutathione (R00497, EC 6.3.2.3). Catalysed by glutathione synthase: Zmob_1254.

UDP-GlcA/GalA biosynthesis, UDP-Glc => UDP-GlcA => UDP-GalA (module M00999, complete in this genome)
1. UDP-glucose <=> UDP-glucuronate. UDP-glucose + H2O + 2 NAD+ <=> UDP-glucuronate + 2 NADH + 2 H+ (R00286, EC 1.1.1.22). Catalysed by UDPglucose 6-dehydrogenase: Zmob_0475.
2. UDP-glucuronate <=> UDP-D-galacturonate (R01385, EC 5.1.3.6). Catalysed by UDP-glucuronate 4-epimerase: Zmob_0362.

UDP-Galf biosynthesis, UDP-Glc => UDP-Galf (module M01004, complete in this genome)
1. UDP-glucose <=> UDP-alpha-D-galactose (R00291, EC 5.1.3.2). Catalysed by UDP-glucose 4-epimerase: Zmob_0541.
2. UDP-alpha-D-galactose <=> UDP-alpha-D-galactofuranose (R00505, EC 5.4.99.9). Catalysed by UDP-galactopyranose mutase: Zmob_0545.

Tetrahydrofolate biosynthesis, GTP => THF (module M00126, partly present)
1. GTP <=> Formamidopyrimidine nucleoside triphosphate. Reaction R00428 (Zmob_0106), as in step 1 of module M00988.
2. Formamidopyrimidine nucleoside triphosphate <=> 2,5-Diaminopyrimidine nucleoside triphosphate. Reaction R05046 (Zmob_0106), as in step 2 of module M00988.
3. 2,5-Diaminopyrimidine nucleoside triphosphate <=> 2,5-Diamino-6-(5'-triphosphoryl-3',4'-trihydroxy-2'-oxopentyl)-amino-4-oxopyrimidine. Reaction R05048 (Zmob_0106), as in step 3 of module M00988.
4. 2,5-Diamino-6-(5'-triphosphoryl-3',4'-trihydroxy-2'-oxopentyl)-amino-4-oxopyrimidine <=> 7,8-Dihydroneopterin 3'-triphosphate. Reaction R04639 (Zmob_0106), as in step 4 of module M00988.
5. 7,8-Dihydroneopterin 3'-triphosphate <=> Dihydroneopterin phosphate. Reaction R04638. No gene is listed for this step.
6. Dihydroneopterin phosphate <=> 7,8-Dihydroneopterin. Reaction R04621. No gene is listed for this step.
7. 7,8-Dihydroneopterin <=> 6-(Hydroxymethyl)-7,8-dihydropterin. 7,8-Dihydroneopterin <=> Glycolaldehyde + 6-(Hydroxymethyl)-7,8-dihydropterin (R03504, EC 4.1.2.25). Catalysed by 7,8-dihydroneopterin aldolase/epimerase/oxygenase: Zmob_0258.
8. 6-(Hydroxymethyl)-7,8-dihydropterin <=> 6-Hydroxymethyl-7,8-dihydropterin diphosphate. ATP + 6-(Hydroxymethyl)-7,8-dihydropterin <=> AMP + 6-Hydroxymethyl-7,8-dihydropterin diphosphate (R03503, EC 2.7.6.3). Catalysed by 2-amino-4-hydroxy-6-hydroxymethyldihydropteridine diphosphokinase: Zmob_1493.
9. From the product of step 7: 6-(Hydroxymethyl)-7,8-dihydropterin <=> Dihydropteroate. 6-(Hydroxymethyl)-7,8-dihydropterin + 4-Aminobenzoate <=> Dihydropteroate + H2O (R03066, EC 2.5.1.15). Catalysed by dihydropteroate synthase: Zmob_0304.
10. From the product of step 8: 6-Hydroxymethyl-7,8-dihydropterin diphosphate <=> Dihydropteroate. 6-Hydroxymethyl-7,8-dihydropterin diphosphate + 4-Aminobenzoate <=> Diphosphate + Dihydropteroate (R03067, EC 2.5.1.15). Catalysed by dihydropteroate synthase: Zmob_0304.
11. Dihydropteroate <=> Dihydrofolate. ATP + Dihydropteroate + L-Glutamate <=> ADP + Orthophosphate + Dihydrofolate (R02237, EC 6.3.2.12, 6.3.2.17). Catalysed by dihydrofolate synthase / folylpolyglutamate synthase: Zmob_1107.
12. Dihydrofolate <=> Tetrahydrofolate. Tetrahydrofolate + NAD+ <=> Dihydrofolate + NADH + H+ (R00936, EC 1.5.1.3). Catalysed by dihydrofolate reductase: Zmob_0869. Alternatively: Tetrahydrofolate + NADP+ <=> Dihydrofolate + NADPH + H+ (R00939, EC 1.5.1.3). Catalysed by dihydrofolate reductase: Zmob_0869.

Reductive pentose phosphate cycle (Calvin cycle) (module M00165, partly present)
1. CO2 + D-Ribulose 1,5-bisphosphate <=> 3-Phospho-D-glycerate. Reaction R00024. No gene is listed for this step.
2. 3-Phospho-D-glycerate <=> 3-Phospho-D-glyceroyl phosphate. Reaction R01512 (Zmob_0660), as in step 3 of module M00002.
3. 3-Phospho-D-glyceroyl phosphate <=> D-Glyceraldehyde 3-phosphate. Reaction R01061 (Zmob_0661), as in step 2 of module M00002.
4. D-Glyceraldehyde 3-phosphate <=> Glycerone phosphate. Reaction R01015 (Zmob_0994), as in step 1 of module M00002.
5. D-Glyceraldehyde 3-phosphate + Glycerone phosphate <=> D-Fructose 1,6-bisphosphate. D-Fructose 1,6-bisphosphate <=> Glycerone phosphate + D-Glyceraldehyde 3-phosphate (R01068, EC 4.1.2.13). Catalysed by fructose-bisphosphate aldolase, class I: Zmob_0659.
6. D-Fructose 1,6-bisphosphate <=> D-Fructose 6-phosphate. D-Fructose 1,6-bisphosphate + H2O <=> D-Fructose 6-phosphate + Orthophosphate (R00762, EC 3.1.3.11). Catalysed by fructose-1,6-bisphosphatase II / sedoheptulose-1,7-bisphosphatase: Zmob_1009.
7. D-Fructose 6-phosphate + D-Glyceraldehyde 3-phosphate <=> D-Erythrose 4-phosphate + D-Xylulose 5-phosphate (R01067, EC 2.2.1.1). Catalysed by transketolase: Zmob_0662.
8. D-Erythrose 4-phosphate + Glycerone phosphate <=> Sedoheptulose 1,7-bisphosphate. Sedoheptulose 1,7-bisphosphate <=> Glycerone phosphate + D-Erythrose 4-phosphate (R01829, EC 4.1.2.13). Catalysed by fructose-bisphosphate aldolase, class I: Zmob_0659.
9. From the product of step 7: D-Erythrose 4-phosphate + D-Fructose 6-phosphate <=> Sedoheptulose 7-phosphate + D-Glyceraldehyde 3-phosphate. Reaction R08575. No gene is listed for this step.
10. From the product of step 8: Sedoheptulose 1,7-bisphosphate <=> Sedoheptulose 7-phosphate. Sedoheptulose 1,7-bisphosphate + H2O <=> Sedoheptulose 7-phosphate + Orthophosphate (R01845, EC 3.1.3.11, 3.1.3.37). Catalysed by fructose-1,6-bisphosphatase II / sedoheptulose-1,7-bisphosphatase: Zmob_1009.
11. Sedoheptulose 7-phosphate + D-Glyceraldehyde 3-phosphate <=> D-Ribose 5-phosphate + D-Xylulose 5-phosphate (R01641, EC 2.2.1.1). Catalysed by transketolase: Zmob_0662.
12. D-Ribose 5-phosphate <=> D-Ribulose 5-phosphate (R01056, EC 5.3.1.6). Catalysed by ribose 5-phosphate isomerase B: Zmob_0131.
13. From the product of step 11: D-Xylulose 5-phosphate <=> D-Ribulose 5-phosphate. D-Ribulose 5-phosphate <=> D-Xylulose 5-phosphate (R01529, EC 5.1.3.1). Catalysed by ribulose-phosphate 3-epimerase: Zmob_1180.
14. D-Ribulose 5-phosphate <=> D-Ribulose 1,5-bisphosphate. Reaction R01523. No gene is listed for this step.

Citrate cycle (TCA cycle, Krebs cycle) (module M00009, partly present)
1. Acetyl-CoA + Oxaloacetate <=> Citrate. Reaction R00351 (Zmob_1229), as in step 1 of module M00010.
2. Citrate <=> Isocitrate. Reaction R01325 (Zmob_1070), as in step 2 of module M00010. Then: Reaction R01900 (Zmob_1070), as in step 2 of module M00010. Alternatively: Reaction R01324 (Zmob_1070), as in step 2 of module M00010.
3. Isocitrate <=> 2-Oxoglutarate. Reaction R01899 (Zmob_1071), as in step 3 of module M00010. Then: Reaction R00268 (Zmob_1071), as in step 3 of module M00010. Alternatively: Reaction R00267 (Zmob_1071), as in step 3 of module M00010.
4. 2-Oxoglutarate + Enzyme N6-(lipoyl)lysine => [Dihydrolipoyllysine-residue succinyltransferase] S-succinyldihydrolipoyllysine. Reaction R00621 then R03316 or R01700. No gene is listed for this step.
5. [Dihydrolipoyllysine-residue succinyltransferase] S-succinyldihydrolipoyllysine => Succinyl-CoA + Enzyme N6-(dihydrolipoyl)lysine. Reaction R02570. No gene is listed for this step.
6. Enzyme N6-(dihydrolipoyl)lysine <=> Enzyme N6-(lipoyl)lysine. Enzyme N6-(dihydrolipoyl)lysine + NAD+ <=> Enzyme N6-(lipoyl)lysine + NADH + H+ (R07618, EC 1.8.1.4). Catalysed by dihydrolipoyl dehydrogenase: Zmob_1037.
7. Succinyl-CoA <=> Succinate. ATP + Succinate + CoA <=> ADP + Orthophosphate + Succinyl-CoA (R00405, EC 6.2.1.5). Catalysed by succinyl-CoA synthetase alpha subunit: Zmob_1094; succinyl-CoA synthetase beta subunit: Zmob_1637.
8. Succinate <=> Fumarate. Reaction R02164. No gene is listed for this step.
9. Fumarate <=> (S)-Malate. (S)-Malate <=> Fumarate + H2O (R01082, EC 4.2.1.2). Catalysed by fumarate hydratase, class I: Zmob_0042.
10. (S)-Malate <=> Oxaloacetate. Reaction R00342 or R00361. No gene is listed for this step.

Pentose phosphate pathway (Pentose phosphate cycle) (module M00004, partly present)
1. beta-D-Glucose 6-phosphate <=> D-Glucono-1,5-lactone 6-phosphate. Reaction R02736 (Zmob_0908), as in step 1 of module M00008. Alternatively: beta-D-Glucose 6-phosphate + NAD+ <=> D-Glucono-1,5-lactone 6-phosphate + NADH + H+ (R10907, EC 1.1.1.363). Catalysed by glucose-6-phosphate 1-dehydrogenase: Zmob_0908.
2. D-Glucono-1,5-lactone 6-phosphate <=> 6-Phospho-D-gluconate. Reaction R02035 (Zmob_1640), as in step 2 of module M00008.
3. 6-Phospho-D-gluconate <=> D-Ribulose 5-phosphate. Reaction R01528 or R10221. No gene is listed for this step.
4. D-Ribulose 5-phosphate <=> D-Xylulose 5-phosphate. Reaction R01529 (Zmob_1180), as in step 13 of module M00165.
5. From the product of step 3: D-Ribulose 5-phosphate <=> D-Ribose 5-phosphate. Reaction R01056 (Zmob_0131), as in step 12 of module M00165.
6. D-Ribose 5-phosphate + D-Xylulose 5-phosphate <=> Sedoheptulose 7-phosphate + D-Glyceraldehyde 3-phosphate. Reaction R01641 (Zmob_0662), as in step 11 of module M00165.
7. Sedoheptulose 7-phosphate + D-Glyceraldehyde 3-phosphate <=> D-Erythrose 4-phosphate + D-Fructose 6-phosphate. Reaction R08575. No gene is listed for this step.
8. D-Erythrose 4-phosphate + D-Xylulose 5-phosphate <=> D-Fructose 6-phosphate + D-Glyceraldehyde 3-phosphate. Reaction R01067 (Zmob_0662), as in step 7 of module M00165.
9. D-Fructose 6-phosphate <=> alpha-D-Glucose 6-phosphate. alpha-D-Glucose 6-phosphate <=> D-Fructose 6-phosphate (R13199, EC 5.3.1.9). Catalysed by glucose-6-phosphate isomerase: Zmob_0122.
10. alpha-D-Glucose 6-phosphate <=> beta-D-Glucose 6-phosphate (R02739, EC 5.3.1.9). Catalysed by glucose-6-phosphate isomerase: Zmob_0122.

Methionine biosynthesis, aspartate => homoserine => methionine (module M00017, partly present)
1. L-Aspartate <=> 4-Phospho-L-aspartate. Reaction R00480 (Zmob_1486), as in step 1 of module M00016.
2. 4-Phospho-L-aspartate <=> L-Aspartate 4-semialdehyde. Reaction R02291 (Zmob_1700), as in step 2 of module M00016.
3. L-Aspartate 4-semialdehyde <=> L-Homoserine. Reaction R01773 (Zmob_1010), as in step 3 of module M00018. Alternatively: Reaction R01775 (Zmob_1010), as in step 3 of module M00018.
4. L-Homoserine <=> O-Succinyl-L-homoserine. Succinyl-CoA + L-Homoserine <=> CoA + O-Succinyl-L-homoserine (R01777, EC 2.3.1.46). Catalysed by homoserine O-acetyltransferase/O-succinyltransferase: Zmob_0787.
5. O-Succinyl-L-homoserine <=> L-Cystathionine. Reaction R03260. No gene is listed for this step.
6. From the product of step 3: L-Homoserine <=> O-Phospho-L-homoserine. Reaction R01771 (Zmob_1538), as in step 4 of module M00018.
7. O-Phospho-L-homoserine <=> L-Cystathionine. Reaction R13363. No gene is listed for this step.
8. L-Cystathionine <=> L-Homocysteine. L-Cystathionine + H2O <=> L-Homocysteine + Ammonia + Pyruvate (R01286, EC 4.4.1.13). Catalysed by cysteine-S-conjugate beta-lyase: Zmob_0875.
